4-hydroxy-2(1H)-quinolone biosynthesis in Serinicoccus marinus
Subsystem of Serinicoccus-marinus (paromita98/RECONSTRUCTION-OF-GENOME-SCALE-METABOLIC-MODEL), a genome-scale metabolic model of Serinicoccus marinus. It holds 4 reactions and 1 gene.

1. chorismate pyruvate-lyase (amino-accepting; anthranilate-forming), EC 4.1.3.27
   NH3 + Chorismate -> H2O + H+ + Pyruvate + Anthranilate  (cytosol)
   Genes: NZ_CP043808_1_2829714_2827903

2. Anthranilate:CoA ligase (AMP-forming), EC 6.2.1.32
   ATP + CoA + Anthranilate -> PPi + AMP + Anthranilyl-CoA  (cytosol)

3. Chorismate pyruvate-lyase (amino-accepting), EC 4.1.3.27
   L-Glutamine + Chorismate -> H+ + Pyruvate + L-Glutamate + Anthranilate  (cytosol)
   Genes: NZ_CP043808_1_2829714_2827903

4. N-Methylanthranilate:CoA ligase (AMP-forming), EC 6.2.1.32
   ATP + CoA + N-Methylanthranilate -> PPi + AMP + N-Methylanthraniloyl-CoA  (cytosol)